One subsystem of AGORA2 Enterococcus faecium E1258, a genome-scale metabolic model of Enterococcus faecium E1258, version 2.01: 6 reactions and 8 genes.

reaction | equation | compartment | EC | gene rule | PMID
Alanine Racemase | L-alanine <-> D-alanine | cytosol | 5.1.1.1 | 1138892.3.1593.peg | -
D-alanine--D-alanine ligase (EC 6.3.2.4) | 2 D-alanine + ATP -> ADP + D-Alanyl-D-alanine + H+ + phosphate | cytosol | 6.3.2.4 | - | -
Argininosuccinate Lyase | N(omega)-(L-Arginino)succinate <-> L-arginine + Fumarate | cytosol | 4.3.2.1 | 1138892.3.1129_25.peg | -
Asparagine Synthase (Glutamine-Hydrolysing) | L-aspartate + ATP + L-glutamine + H2O -> AMP + L-asparagine + L-glutamate + H+ + Diphosphate | cytosol | 6.3.5.4 | 1138892.3.176_11.peg | -
L-Asparagine Amidohydrolase / Cyanoamino Acid Metabolism / Nitrogen Metabolism Ec:3.5.1.1 Ec:3.5.1.38 | L-asparagine + H2O -> L-aspartate + Ammonium | cytosol | 3.5.1.38 | 1138892.3.2048_15.peg | -
Aspartate Transaminase | 2-Oxoglutarate + L-aspartate <-> L-glutamate + Oxaloacetate | cytosol | 2.6.1.1 | 1138892.3.2077.peg or 1138892.3.298.peg or 1138892.3.433.peg or 1138892.3.648.peg | -

Subsystem: Alanine and aspartate metabolism